SRR9220556.asm1 (Gibbons-Lab/2021_microbiome_course_data): Folate Metabolism
Organism: an organism or community that the file does not name
17 reactions and 23 genes.
The model file names no subsystems; reactions are grouped by the subsystem or pathway that their identifiers have in BiGG, VMH, KEGG or MetaCyc, so a group may be only a fragment of its pathway.

- 2-Amino-4-hydroxy-6-(erythro-1,2,3-trihydroxypropyl)dihydropteridine triphosphate + 3 H2O -> Dihydroneopterin + 2 H+ + 3 Phosphate in the cytosol. Alkaline phosphatase  Dihydroneopterin (EC 3.1.3.1), encoded by k141_156_10 or k141_85_40. KEGG R04620; MetaNetX MNXR139295.
- Folate + NADPH + H+ -> 7,8-Dihydrofolate + NADP+ in the cytosol. Folate reductase (EC 1.5.1.3), encoded by k141_34_88. Rhea 31103, 31104; KEGG R02236; MetaNetX MNXR97400.
- Glycolaldehyde + H2O + NAD+ -> Glycolate + 2 H+ + NADH in the cytosol. Glycolaldehyde dehydrogenase (EC 1.2.1.21), encoded by k141_122_37 or k141_181_10 or k141_54_18 or k141_5_59 or k141_77_5 or k141_81_183 or k141_86_172. Rhea 20001, 20002; KEGG R01333; MetaNetX MNXR100060.
- 2 Amino 4 hydroxy 6 hydroxymethyl 7 8 dihydropteridine + ATP -> 2 Amino 4 hydroxy 6 hydroxymethyl 7 8 dihydropteridine diphosphate + AMP + H+ in the cytosol. 2-amino-4-hydroxy-6-hydroxymethyldihydropteridine diphosphokinase, encoded by k141_106_203 or k141_142_3. MetaNetX MNXR138523.
- 2 Amino 4 hydroxy 6 hydroxymethyl 7 8 dihydropteridine diphosphate + 4-Aminobenzoate -> Dihydropteroate + Diphosphate in the cytosol. Dihydropteroate synthase (EC 2.5.1.15), encoded by k141_106_203. MetaNetX MNXR143108.
- 5-Formyltetrahydrofolate + H+ -> H2O + 5,10-Methenyltetrahydrofolate in the cytosol. Aminomethyltransferase (EC 2.1.2.10), encoded by k141_82_68 or k141_82_74. Rhea 34767, 34768; KEGG R02300; MetaNetX MNXR99614.
- H2O + 5,10-Methenyltetrahydrofolate <-> 10-Formyltetrahydrofolate + H+ in the cytosol. Methenyltetrahydrofolate cyclohydrolase (EC 1.5.1.15, 3.5.4.9), encoded by k141_119_41. Rhea 23700, 23701; KEGG R01655; MetaNetX MNXR101748.
- 10-Formyltetrahydrofolate + H2O -> Formate + H+ + 5,6,7,8-Tetrahydrofolate in the cytosol. Formyltetrahydrofolate deformylase (EC 3.5.1.10), encoded by k141_159_42. Rhea 19833, 19834; KEGG R00944; MetaNetX MNXR99669.
- ATP + Formate + 5,6,7,8-Tetrahydrofolate -> 10-Formyltetrahydrofolate + ADP + Phosphate in the cytosol. Formate-tetrahydrofolate ligase (EC 6.3.4.3), encoded by k141_119_41. Rhea 20221, 20222; KEGG R00943; MetaNetX MNXR99672.
- Glycine + NAD+ + 5,6,7,8-Tetrahydrofolate -> CO2 + 5,10-Methylenetetrahydrofolate + NADH + Ammonium in the cytosol. Glycine Cleavage System (EC 1.4.4.2, 1.8.1.4, 2.1.2.10), encoded by k141_82_67 or (k141_34_25 and k141_82_66 and k141_82_67 and k141_82_68). Rhea 27758, 27759; KEGG R01221; MetaNetX MNXR100330.
- 5,10-Methylenetetrahydrofolate + NADP+ <-> 5,10-Methenyltetrahydrofolate + NADPH in the cytosol. Methylenetetrahydrofolate dehydrogenase (NADP) (EC 1.5.1.5), encoded by k141_119_41. Rhea 22812, 22813; KEGG R01220; MetaNetX MNXR101749.
- H2O + 5,10-Methenyltetrahydrofolate -> 10-Formyltetrahydrofolate + H+ in the cytosol. Methenyltetrahydrofolate cyclohydrolase (EC 1.5.1.15, 3.5.4.9), encoded by k141_119_41. Rhea 23700, 23701; KEGG R01655; MetaNetX MNXR101748.
- H2O + 5,10-Methenyltetrahydrofolate -> 5-Formyltetrahydrofolate + H+ in the cytosol. Tetrahydrofolate aminomethyltransferase (EC 2.1.2.10), encoded by k141_153_10. Rhea 34767, 34768; KEGG R02300; MetaNetX MNXR99614.
- 5-Formyltetrahydrofolate + ATP -> ADP + 5,10-Methenyltetrahydrofolate + Phosphate in the cytosol. 5 formethyltetrahydrofolate cyclo ligase (EC 6.3.3.2), encoded by k141_82_74. Rhea 10488, 10489; KEGG R02301; MetaNetX MNXR99668.
- 5,10-Methylenetetrahydrofolate + NAD+ -> 5,10-Methenyltetrahydrofolate + NADH in the cytosol. Methylenetetrahydrofolate dehydrogenase  NAD (EC 1.5.1.15), encoded by k141_119_41 or k141_135_119. Rhea 22892, 22893; KEGG R01218; MetaNetX MNXR101750.
- 2 H+ + 5,10-Methylenetetrahydrofolate + NADH -> 5-Methyltetrahydrofolate + NAD+ in the cytosol. 5,10-methylenetetrahydrofolate reductase (NADH) (EC 1.5.1.20), encoded by k141_12_11. Rhea 19821, 19822; KEGG R07168; MetaNetX MNXR101751.
- 2 H+ + 5,10-Methylenetetrahydrofolate + NADPH -> 5-Methyltetrahydrofolate + NADP+ in the cytosol. 5 10 methylenetetrahydrofolatereductase  NADPH (EC 1.5.1.20), encoded by k141_12_11 or k141_135_127. Rhea 19817, 19818; KEGG R01224; MetaNetX MNXR101752.

Genes: k141_156_10, k141_85_40, k141_106_203, k141_34_88, k141_82_68, k141_82_74, k141_159_42, k141_119_41, k141_122_37, k141_181_10, k141_54_18, k141_5_59, k141_77_5, k141_81_183, k141_86_172, k141_82_67, k141_34_25, k141_82_66, k141_142_3, k141_135_119, k141_12_11, k141_135_127, k141_153_10